# Cardiolipin Biosynthesis CL(i-13:0/i-24:0/a-15:0/a-17:0) (SMP0060541, PW061491)

Organism: Homo sapiens
Category: Disease

## Description
Cardiolipin (CL) is an important component of the inner mitochondrial membrane where it constitutes about 20% of the total lipid composition. It is essential for the optimal function of numerous enzymes that are involved in mitochondrial energy metabolism. (Wikipedia) Cardiolipin biosynthesis occurs mainly in the mitochondria, but there also exists an alternative synthesis route for CDP-diacylglycerol that takes place in the endoplasmic reticulum. This second route may supplement this pathway. All membrane-localized enzymes are coloured dark green in the image. First, dihydroxyacetone phosphate (or glycerone phosphate) from glycolysis is used by the cytosolic enzyme glycerol-3-phosphate dehydrogenase [NAD(+)] to synthesize sn-glycerol 3-phosphate. Second, the mitochondrial outer membrane enzyme glycerol-3-phosphate acyltransferase esterifies an acyl-group to the sn-1 position of sn-glycerol 3-phosphate to form 1-acyl-sn-glycerol 3-phosphate (lysophosphatidic acid or LPA). Third, the enzyme 1-acyl-sn-glycerol-3-phosphate acyltransferase converts LPA into phosphatidic acid (PA or 1,2-diacyl-sn-glycerol 3-phosphate) by esterifying an acyl-group to the sn-2 position of the glycerol backbone. PA is then transferred to the inner mitochondrial membrane to continue cardiolipin synthesis. Fourth, magnesium-dependent phosphatidate cytidylyltransferase catalyzes the conversion of PA into CDP-diacylglycerol. Fifth, CDP-diacylglycerol--glycerol-3-phosphate 3-phosphatidyltransferase synthesizes phosphatidylglycerophosphate (PGP). Sixth, phosphatidylglycerophosphatase and protein-tyrosine phosphatase dephosphorylates PGP to form phosphatidylglycerol (PG). Last, cardiolipin synthase catalyzes the synthesis of cardiolipin by transferring a phosphatidyl group from a second CDP-diacylglycerol to PG. It requires a divalent metal cation cofactor. Newly synthesized cardiolipins undergo remodeling, a process carried out by the enzyme tafazzin. A mutated tafazzin gene disrupts this post-synthetic remodeling and causes Barth syndrome (BTHS), an X-linked human disease (PMID: 16973164). BTHS patients seem to lack acyl specificity and consequently, many potential cardiolipin species can exist (PMID: 16226238).

## Proteins
Phosphatidate cytidylyltransferase 2 (CDS2, O95674); Cardiolipin synthase (CRLS1, Q9UJA2); CDP-diacylglycerol--glycerol-3-phosphate 3-phosphatidyltransferase, mitochondrial (PGS1, Q32NB8); Glycerol-3-phosphate acyltransferase 1, mitochondrial (GPAM, Q9HCL2); Glycerol-3-phosphate dehydrogenase [NAD(+)], cytoplasmic (GPD1, P21695); Phosphatidylglycerophosphatase and protein-tyrosine phosphatase 1 (PTPMT1, Q8WUK0); 1-acyl-sn-glycerol-3-phosphate acyltransferase epsilon (AGPAT5, Q9NUQ2)

## Metabolites
CDP-DG(a-15:0/a-17:0); CDP-DG(i-13:0/i-24:0); CL(i-13:0/i-24:0/a-15:0/a-17:0); Coenzyme A; Cytidine monophosphate; Cytidine triphosphate; Dihydroxyacetone phosphate; Glycerol 3-phosphate; Hydrogen Ion; Isotetracosanoyl-CoA; Isotridecanoyl-CoA; LPA(i-13:0/0:0); NAD; NADH; PA(i-13:0/i-24:0); PG(i-13:0/i-24:0); PGP(i-13:0/i-24:0); Phosphate; Pyrophosphate; Water

## Steps
1. NADH + Dihydroxyacetone phosphate + Hydrogen Ion => NAD + Glycerol 3-phosphate; enzyme: Glycerol-3-phosphate dehydrogenase [NAD(+)], cytoplasmic (GPD1)
2. Isotridecanoyl-CoA + Glycerol 3-phosphate => Coenzyme A + LPA(i-13:0/0:0); enzyme: Glycerol-3-phosphate acyltransferase 1, mitochondrial (GPAM)
3. Isotetracosanoyl-CoA + LPA(i-13:0/0:0) => Coenzyme A + PA(i-13:0/i-24:0); enzyme: 1-acyl-sn-glycerol-3-phosphate acyltransferase epsilon (AGPAT5)
4. Cytidine triphosphate + PA(i-13:0/i-24:0) => CDP-DG(i-13:0/i-24:0) + Pyrophosphate; enzyme: Phosphatidate cytidylyltransferase 2 (CDS2); EC 2.7.7.41
5. CDP-DG(i-13:0/i-24:0) + Glycerol 3-phosphate => Cytidine monophosphate + PGP(i-13:0/i-24:0); enzyme: CDP-diacylglycerol--glycerol-3-phosphate 3-phosphatidyltransferase, mitochondrial (PGS1); EC 2.7.8.5
6. Water + PGP(i-13:0/i-24:0) => PG(i-13:0/i-24:0) + Phosphate; enzyme: Phosphatidylglycerophosphatase and protein-tyrosine phosphatase 1 (PTPMT1)
7. PG(i-13:0/i-24:0) + CDP-DG(a-15:0/a-17:0) => Cytidine monophosphate + CL(i-13:0/i-24:0/a-15:0/a-17:0); enzyme: Cardiolipin synthase (CRLS1)

## Linked pathways
Glycolysis via Dihydroxyacetone phosphate

## References
PMID 16678169, PMID 21173190, PMID 22409430, PMID 18238778, PMID 16460752, PMID 24549054, PMID 7772607, PMID 14702039, PMID 17974005